A KEGG organism pathway
Organism: Elizabethkingia anophelis JM-87 (Prokaryotes > Bacteria > Bacteroidota > Elizabethkingia)
Genes are placed on KEGG's reference pathway by orthology. The organism may not use every step.

Reaction sequence 1 (genes listed for only part of it)
1. GTP => Formamidopyrimidine nucleoside triphosphate. GTP + H2O <=> Formamidopyrimidine nucleoside triphosphate (R00428, EC 3.5.4.16). Catalysed by GTP cyclohydrolase IA: BBD30_04980.
2. Formamidopyrimidine nucleoside triphosphate => 2,5-Diaminopyrimidine nucleoside triphosphate. Formamidopyrimidine nucleoside triphosphate + H2O <=> 2,5-Diaminopyrimidine nucleoside triphosphate + Formate (R05046, EC 3.5.4.16). Catalysed by GTP cyclohydrolase IA: BBD30_04980.
3. 2,5-Diaminopyrimidine nucleoside triphosphate <=> 2,5-Diamino-6-(5'-triphosphoryl-3',4'-trihydroxy-2'-oxopentyl)-amino-4-oxopyrimidine (R05048, EC 3.5.4.16). Catalysed by GTP cyclohydrolase IA: BBD30_04980.
4. 2,5-Diamino-6-(5'-triphosphoryl-3',4'-trihydroxy-2'-oxopentyl)-amino-4-oxopyrimidine => 7,8-Dihydroneopterin 3'-triphosphate. 7,8-Dihydroneopterin 3'-triphosphate + H2O <=> 2,5-Diamino-6-(5'-triphosphoryl-3',4'-trihydroxy-2'-oxopentyl)-amino-4-oxopyrimidine (R04639, EC 3.5.4.16). Catalysed by GTP cyclohydrolase IA: BBD30_04980.
5. 7,8-Dihydroneopterin 3'-triphosphate => Dihydroneopterin phosphate. Reaction R04638. No gene is listed for this step.
6. Dihydroneopterin phosphate => 7,8-Dihydroneopterin. Reaction R04621. No gene is listed for this step.
* Alternative to steps 5-6: 7,8-Dihydroneopterin 3'-triphosphate => 7,8-Dihydroneopterin. 7,8-Dihydroneopterin 3'-triphosphate + 3 H2O <=> 7,8-Dihydroneopterin + 3 Orthophosphate (R04620, EC 3.1.3.1). Catalysed by alkaline phosphatase: BBD30_14285, BBD30_17935.
7. 7,8-Dihydroneopterin => 6-(Hydroxymethyl)-7,8-dihydropterin. 7,8-Dihydroneopterin <=> Glycolaldehyde + 6-(Hydroxymethyl)-7,8-dihydropterin (R03504, EC 4.1.2.25). Catalysed by 7,8-dihydroneopterin aldolase/epimerase/oxygenase: BBD30_04770.
8. 6-(Hydroxymethyl)-7,8-dihydropterin => 6-Hydroxymethyl-7,8-dihydropterin diphosphate. ATP + 6-(Hydroxymethyl)-7,8-dihydropterin <=> AMP + 6-Hydroxymethyl-7,8-dihydropterin diphosphate (R03503, EC 2.7.6.3). Catalysed by 2-amino-4-hydroxy-6-hydroxymethyldihydropteridine diphosphokinase: BBD30_04575.
9. From the product of step 7: 6-(Hydroxymethyl)-7,8-dihydropterin => Dihydropteroate. 6-(Hydroxymethyl)-7,8-dihydropterin + 4-Aminobenzoate <=> Dihydropteroate + H2O (R03066, EC 2.5.1.15). Catalysed by dihydropteroate synthase: BBD30_00650.
10. From the product of step 8: 6-Hydroxymethyl-7,8-dihydropterin diphosphate => Dihydropteroate. 6-Hydroxymethyl-7,8-dihydropterin diphosphate + 4-Aminobenzoate <=> Diphosphate + Dihydropteroate (R03067, EC 2.5.1.15). Catalysed by dihydropteroate synthase: BBD30_00650.
11. Dihydropteroate => Dihydrofolate. ATP + Dihydropteroate + L-Glutamate <=> ADP + Orthophosphate + Dihydrofolate (R02237, EC 6.3.2.12, 6.3.2.17). Catalysed by dihydrofolate synthase / folylpolyglutamate synthase: BBD30_06190.
12. Dihydrofolate <=> Tetrahydrofolate. Tetrahydrofolate + NAD+ <=> Dihydrofolate + NADH + H+ (R00936, EC 1.5.1.3). Catalysed by dihydrofolate reductase: BBD30_09640. Alternatively: Tetrahydrofolate + NADP+ <=> Dihydrofolate + NADPH + H+ (R00939, EC 1.5.1.3). Catalysed by dihydrofolate reductase: BBD30_09640.

Reaction sequence 2 (genes listed for only part of it)
1. GTP => Formamidopyrimidine nucleoside triphosphate. Reaction R00428 (BBD30_04980), as in step 1 of reaction sequence 1.
2. Formamidopyrimidine nucleoside triphosphate => 2,5-Diaminopyrimidine nucleoside triphosphate. Reaction R05046 (BBD30_04980), as in step 2 of reaction sequence 1.
3. 2,5-Diaminopyrimidine nucleoside triphosphate => 2,5-Diamino-6-(5'-triphosphoryl-3',4'-trihydroxy-2'-oxopentyl)-amino-4-oxopyrimidine. Reaction R05048 (BBD30_04980), as in step 3 of reaction sequence 1.
4. 2,5-Diamino-6-(5'-triphosphoryl-3',4'-trihydroxy-2'-oxopentyl)-amino-4-oxopyrimidine => 7,8-Dihydroneopterin 3'-triphosphate. Reaction R04639 (BBD30_04980), as in step 4 of reaction sequence 1.
5. 7,8-Dihydroneopterin 3'-triphosphate => 6-Carboxy-5,6,7,8-tetrahydropterin. 7,8-Dihydroneopterin 3'-triphosphate + H2O <=> 6-Carboxy-5,6,7,8-tetrahydropterin + Acetaldehyde + Triphosphate (R09959, EC 4.1.2.50). Catalysed by 6-pyruvoyltetrahydropterin/6-carboxytetrahydropterin synthase: BBD30_03695.
6. 6-Carboxy-5,6,7,8-tetrahydropterin => 7-Carboxy-7-carbaguanine. 6-Carboxy-5,6,7,8-tetrahydropterin <=> 7-Carboxy-7-carbaguanine + Ammonia (R10002, EC 4.3.99.3). Catalysed by 7-carboxy-7-deazaguanine synthase: BBD30_07505.
7. 7-Carboxy-7-carbaguanine => 7-Cyano-7-carbaguanine. Reaction R09978. No gene is listed for this step.
8. 7-Cyano-7-carbaguanine => 7-Aminomethyl-7-carbaguanine. Reaction R07605. No gene is listed for this step.

Reaction sequence 3 (genes listed for only part of it)
1. GTP => (8S)-3',8-Cyclo-7,8-dihydroguanosine 5'-triphosphate. GTP + S-Adenosyl-L-methionine + Reduced acceptor <=> (8S)-3',8-Cyclo-7,8-dihydroguanosine 5'-triphosphate + 5'-Deoxyadenosine + L-Methionine + Acceptor (R09394, EC 4.1.99.22). Catalysed by GTP 3',8-cyclase: BBD30_16175.
2. (8S)-3',8-Cyclo-7,8-dihydroguanosine 5'-triphosphate => Precursor Z. (8S)-3',8-Cyclo-7,8-dihydroguanosine 5'-triphosphate + H2O <=> Precursor Z + Diphosphate (R11372, EC 4.6.1.17). Catalysed by cyclic pyranopterin monophosphate synthase: BBD30_16185.
3. Precursor Z => Molybdopterin. Precursor Z + 2 Thiocarboxy-[sulfur-carrier protein] <=> Molybdopterin + 2 Sulfur-carrier protein (R09395, EC 2.8.1.12). Catalysed by molybdopterin synthase catalytic subunit: BBD30_16230.
4. Molybdopterin => Adenylated molybdopterin. Reaction R09726. No gene is listed for this step.
5. Adenylated molybdopterin => Molybdoenzyme molybdenum cofactor. Adenylated molybdopterin + Molybdate <=> Molybdoenzyme molybdenum cofactor + AMP + H2O (R09735, EC 2.10.1.1). Catalysed by molybdopterin molybdotransferase: BBD30_16180.

Further reactions
* GTP => 2,5-Diamino-6-(5-phospho-D-ribosylamino)pyrimidin-4(3H)-one. GTP + 4 H2O <=> Formate + 2,5-Diamino-6-(5-phospho-D-ribosylamino)pyrimidin-4(3H)-one + 2 Orthophosphate (R00425, EC 3.5.4.25). Catalysed by GTP cyclohydrolase II: BBD30_09180; 3,4-dihydroxy 2-butanone 4-phosphate synthase / GTP cyclohydrolase II: BBD30_04545.
* 7,8-Dihydroneopterin 3'-triphosphate => 6-Pyruvoyltetrahydropterin. 7,8-Dihydroneopterin 3'-triphosphate <=> 6-Pyruvoyltetrahydropterin + Triphosphate (R04286, EC 4.2.3.12). Catalysed by 6-pyruvoyltetrahydropterin/6-carboxytetrahydropterin synthase: BBD30_03695.
* 7,8-Dihydroneopterin => 7,8-Dihydroxanthopterin. 7,8-Dihydroneopterin + Oxygen <=> 7,8-Dihydroxanthopterin + Formate + Glycolaldehyde (R11037, EC 1.13.11.81). Catalysed by 7,8-dihydroneopterin aldolase/epimerase/oxygenase: BBD30_04770.
* 7,8-Dihydroneopterin <=> 7,8-Dihydromonapterin (R11073, EC 5.1.99.8). Catalysed by 7,8-dihydroneopterin aldolase/epimerase/oxygenase: BBD30_04770.
* Dihydrofolate <=> Folate. Dihydrofolate + NAD+ <=> Folate + NADH + H+ (R02235, EC 1.5.1.3). Catalysed by dihydrofolate reductase: BBD30_09640.
* Folate => Tetrahydrofolate. Tetrahydrofolate + 2 NAD+ <=> Folate + 2 NADH + 2 H+ (R00937, EC 1.5.1.3). Catalysed by dihydrofolate reductase: BBD30_09640.
* Tetrahydrofolate <=> THF-L-glutamate. ATP + Tetrahydrofolate + L-Glutamate <=> ADP + Orthophosphate + THF-L-glutamate (R00942, EC 6.3.2.17). Catalysed by dihydrofolate synthase / folylpolyglutamate synthase: BBD30_06190.
* Folate => Tetrahydrofolate. Tetrahydrofolate + 2 NADP+ <=> Folate + 2 NADPH + 2 H+ (R00940, EC 1.5.1.3). Catalysed by dihydrofolate reductase: BBD30_09640.
* Dihydrofolate <=> Folate. Dihydrofolate + NADP+ <=> Folate + NADPH + H+ (R02236, EC 1.5.1.3). Catalysed by dihydrofolate reductase: BBD30_09640.
* 7,8-Dihydrobiopterin => Tetrahydrobiopterin. Tetrahydrobiopterin + NADP+ <=> 7,8-Dihydrobiopterin + NADPH + H+ (R11765, EC 1.5.1.3). Catalysed by dihydrofolate reductase: BBD30_09640.
* Molybdoenzyme molybdenum cofactor => Guanylyl molybdenum cofactor. Molybdoenzyme molybdenum cofactor + GTP <=> Guanylyl molybdenum cofactor + Diphosphate (R11581, EC 2.7.7.77). Catalysed by molybdenum cofactor guanylyltransferase: BBD30_16190.
* Chorismate => 4-Amino-4-deoxychorismate. Chorismate + L-Glutamine <=> 4-Amino-4-deoxychorismate + L-Glutamate (R01716, EC 2.6.1.85). Catalysed by para-aminobenzoate synthetase component I: BBD30_06485.
* 4-Amino-4-deoxychorismate => 4-Aminobenzoate. 4-Amino-4-deoxychorismate <=> 4-Aminobenzoate + Pyruvate (R05553, EC 4.1.3.38). Catalysed by 4-amino-4-deoxychorismate lyase: BBD30_06490.
* THF-polyglutamate <=> THF-polyglutamate. ATP + THF-polyglutamate(n) + L-Glutamate <=> ADP + Orthophosphate + THF-polyglutamate(n+1) (R04241, EC 6.3.2.17). Catalysed by dihydrofolate synthase / folylpolyglutamate synthase: BBD30_06190.

This pathway is Folate biosynthesis - Elizabethkingia anophelis JM-87.
KEGG pathway een00790
Class: Metabolism > Metabolism of cofactors and vitamins

Modules complete in this genome
* Tetrahydrofolate biosynthesis, GTP => THF (M00126)
